Murein Biosynthesis in an organism or community that the file does not name
Subsystem of SRR9205971.asm1 (Gibbons-Lab/2021_microbiome_course_data), a genome-scale metabolic model of an organism or community that the file does not name. It holds 8 reactions and 5 genes.
The model file names no subsystems; reactions are grouped by the subsystem or pathway that their identifiers have in BiGG, VMH, KEGG or MetaCyc, so a group may be only a fragment of its pathway.

- 2 Undecaprenyl-diphospho-N-acetylmuramoyl-(N-acetylglucosamine)-L-ala-D-glu-meso-2,6-diaminopimeloyl-D-ala-D-ala [cytosol] -> 2 H+ [cytosol] + Two linked disacharide pentapeptide murein units (uncrosslinked, middle of chain) [periplasm] + 2 Undecaprenyl diphosphate [cytosol]. Murein polymerizing transglycosylase, encoded by k141_1_182 or k141_27_22 or k141_29_72 or (k141_1_182 and k141_27_22) or (k141_1_182 and k141_29_72). MetaNetX MNXR143249.
- Two linked disacharide pentapeptide murein units (uncrosslinked, middle of chain) -> D-Alanine + Two disacharide linked murein units, pentapeptide crosslinked tetrapeptide (A2pm->D-ala) (middle of chain) in the periplasm. Murein crosslinking transpeptidase 1A:(A2pm->D-ala) (periplasm), encoded by k141_1_183 or k141_29_72 or k141_40_133 or (k141_29_72 and k141_40_133). MetaNetX MNXR101426.
- H2O + Two disacharide linked murein units, pentapeptide crosslinked tetrapeptide (A2pm->D-ala) (middle of chain) -> D-Alanyl-D-alanine + Two disacharide linked murein units, tripeptide crosslinked tetrapeptide (A2pm->D-ala) (middle of chain) in the periplasm. Murein L,D-carboxypeptidase (murein5px4p) (periplasm) (EC 3.4.17.13), no gene assigned. MetaNetX MNXR143237.
- Two linked disacharide pentapeptide murein units (uncrosslinked, middle of chain) -> D-Alanyl-D-alanine + Two disacharide linked murein units, pentapeptide corsslinked tripeptide (A2pm->A2pm) (middle of chain) in the periplasm. Murein crosslinking transpeptidase 1B:(A2pm->A2pm) (periplasm), encoded by k141_1_183 or k141_29_72 or k141_40_133. MetaNetX MNXR143204.
- H2O + Two disacharide linked murein units, pentapeptide corsslinked tripeptide (A2pm->A2pm) (middle of chain) -> D-Alanyl-D-alanine + Two disacharide linked murein units, tripeptide crosslinked tripeptide (A2pm->A2pm) (middle of chain) in the periplasm. Murein L,D-carboxypeptidase (murein5px3p) (periplasm) (EC 3.4.17.13), no gene assigned. MetaNetX MNXR143241.
- Two linked disacharide pentapeptide murein units (uncrosslinked, middle of chain) [periplasm] + Undecaprenyl-diphospho-N-acetylmuramoyl-(N-acetylglucosamine)-L-ala-D-glu-meso-2,6-diaminopimeloyl-D-ala-D-ala [cytosol] -> H+ [cytosol] + Three linked disacharide pentapeptide murein units (uncrosslinked, middle of chain) [periplasm] + Undecaprenyl diphosphate [cytosol]. Murein polymerizing transglycosylase 2 (three linked units), encoded by k141_1_182 or k141_27_22 or k141_29_72 or (k141_1_182 and k141_27_22) or (k141_1_182 and k141_29_72). MetaNetX MNXR143250.
- Three linked disacharide pentapeptide murein units (uncrosslinked, middle of chain) -> 2 D-Alanine + Three disacharide linked murein units (pentapeptide crosslinked tetrapeptide (A2pm->D-ala) tetrapeptide corsslinked tetrapeptide (A2pm->D-ala)) (middle of chain) in the periplasm. Murein crosslinking transpeptidase 1A:(A2pm->D-ala) (periplasm), encoded by k141_1_183 or k141_29_72 or k141_40_133 or (k141_29_72 and k141_40_133). MetaNetX MNXR143205.
- H2O + Three disacharide linked murein units (pentapeptide crosslinked tetrapeptide (A2pm->D-ala) tetrapeptide corsslinked tetrapeptide (A2pm->D-ala)) (middle of chain) -> D-Alanine + Three disacharide linked murein units (tetrapeptide crosslinked tetrapeptide (A2pm->D-ala) & tetrapeptide corsslinked tetrapeptide (A2pm->D-ala)) (middle of chain) in the periplasm. Murein D,D-carboxypeptidase (murein5px4px4p) (periplasm) (EC 3.4.16.4), no gene assigned. MetaNetX MNXR143207.

Genes: k141_1_183, k141_29_72, k141_40_133, k141_1_182, k141_27_22